Pyrimidine synthesis in Salmonella enterica subsp enterica serovar Newport str CVM 19567
Subsystem of AGORA2 Salmonella enterica subsp enterica serovar Newport str CVM 19567, a genome-scale metabolic model of Salmonella enterica subsp enterica serovar Newport str CVM 19567, version 2.01. It holds 23 reactions and 22 genes.

1. Carbamoyl-Phosphate Synthase (Glutamine-Hydrolysing), EC 6.3.5.5
   2 ATP + L-glutamine + H2O + Bicarbonate → 2 ADP + Carbamoyl phosphate + L-glutamate + 2 H+ + phosphate  (cytosol)
   Genes: 796735.3.534_4.peg or 796735.3.535_1.peg

2. aspartate carbamoyltransferase, EC 2.1.3.2
   L-aspartate + Carbamoyl phosphate → N-Carbamoyl-L-aspartate + H+ + phosphate  (cytosol)
   Genes: 796735.3.316_5.peg

3. Dihydroorotase, EC 3.5.2.3
   (S)-dihydroorotate + H2O ⇌ N-Carbamoyl-L-aspartate + H+  (cytosol)
   Genes: 796735.3.2492_6.peg

4. CTP Synthase (Glutamine), EC 6.3.4.2
   ATP + L-glutamine + H2O + UTP → ADP + CTP + L-glutamate + 2 H+ + phosphate  (cytosol)
   Genes: 796735.3.1356_19.peg

5. dihydoorotic acid dehydrogenase (quinone8), EC 1.3.5.2
   (S)-dihydroorotate + Ubiquinone-8 → Orotate + Ubiquinol-8  (cytosol)
   Genes: 796735.3.2386_12.peg

6. Orotidine-5-phosphate pyrophosphate phosphoribosyltransferase, EC 2.4.2.10
   Orotate + 5-Phospho-alpha-D-ribose 1-diphosphate → Orotidine 5-phosphate + Diphosphate  (cytosol)
   Genes: 796735.3.3979_13.peg

7. Orotidine-5-Phosphate Decarboxylase, EC 4.1.1.23
   H+ + Orotidine 5-phosphate → CO2 + UMP  (cytosol)
   Genes: 796735.3.2070_14.peg

8. dihydroorotic acid (menaquinone-8), EC 1.3.5.2
   (S)-dihydroorotate + Menaquinone 8 → Menaquinol 8 + Orotate  (cytosol)
   Genes: 796735.3.2386_12.peg

9. Uridine Kinase (ATP:Uridine), EC 2.7.1.213, 2.7.1.48
   ATP + Uridine → ADP + H+ + UMP  (cytosol)
   Genes: SEEN567_RS27145 or WP_000132080.1 or (SEEN567_RS29830 or WP_000806790.1)

10. cytidine kinase (dCTP:Cytidine), EC 2.7.1.48
   Cytidine + dCTP → CMP + dCDP + H+  (cytosol)
   Genes: SEEN567_RS27145 or (SEEN567_RS29830 or WP_000806790.1)

11. cytidine kinase (dUTP:Cytidine), EC 2.7.1.48
   Cytidine + dUTP → CMP + dUDP + H+  (cytosol)
   Genes: SEEN567_RS27145 or (WP_000806790.1 or SEEN567_RS29830)

12. cytidine kinase (dATP:Cytidine), EC 2.7.1.48
   Cytidine + dATP → CMP + dADP + H+  (cytosol)
   Genes: SEEN567_RS27145 or (WP_000806790.1 or SEEN567_RS29830)

13. cytidine kinase (dGTP:Cytidine), EC 2.7.1.48
   Cytidine + dGTP → CMP + dGDP + H+  (cytosol)
   Genes: SEEN567_RS27145 or (SEEN567_RS29830 or WP_000806790.1)

14. cytidine kinase (dTTP:Cytidine), EC 2.7.1.48
   Cytidine + dTTP → CMP + dTDP + H+  (cytosol)
   Genes: SEEN567_RS27145 or (WP_000806790.1 or SEEN567_RS29830)

15. uridine kinase (GTP:Uridine), EC 2.7.1.48
   GTP + Uridine → GDP + H+ + UMP  (cytosol)
   Genes: SEEN567_RS27145 or WP_000132080.1 or (SEEN567_RS29830 or WP_000806790.1)

16. uridine kinase (ITP:Uridine), EC 2.7.1.48
   ITP(3-) + Uridine → H+ + IDP(3-) + UMP  (cytosol)
   Genes: SEEN567_RS27145 or WP_000132080.1 or (WP_000806790.1 or SEEN567_RS29830)

17. uridine kinase (UTP:Uridine), EC 2.7.1.48
   Uridine + UTP → H+ + UDP + UMP  (cytosol)
   Genes: SEEN567_RS27145 or (WP_000806790.1 or SEEN567_RS29830)

18. uridine kinase (dCTP:Uridine), EC 2.7.1.48
   dCTP + Uridine → dCDP + H+ + UMP  (cytosol)
   Genes: SEEN567_RS27145 or (SEEN567_RS29830 or WP_000806790.1)

19. uridine kinase (dUTP:Uridine), EC 2.7.1.48
   dUTP + Uridine → dUDP + H+ + UMP  (cytosol)
   Genes: SEEN567_RS27145 or (SEEN567_RS29830 or WP_000806790.1)

20. uridine kinase (dATP:Uridine), EC 2.7.1.48
   dATP + Uridine → dADP + H+ + UMP  (cytosol)
   Genes: SEEN567_RS27145 or (SEEN567_RS29830 or WP_000806790.1)

21. uridine kinase (dGTP:Uridine), EC 2.7.1.48
   dGTP + Uridine → dGDP + H+ + UMP  (cytosol)
   Genes: SEEN567_RS27145 or (SEEN567_RS29830 or WP_000806790.1)

22. uridine kinase (dTTP:Uridine), EC 2.7.1.48
   dTTP + Uridine → dTDP + H+ + UMP  (cytosol)
   Genes: SEEN567_RS27145 or (WP_000806790.1 or SEEN567_RS29830)

23. yUMP synthetase, EC 4.2.1.70
   alpha-D-Ribose 5-phosphate + uracil ⇌ H2O + Pseudouridine 5-phosphate  (cytosol)
   Genes: (SEEN567_RS43210 and SEEN567_RS31370) or ((WP_000079130.1 or SEEN567_RS32840) and SEEN567_RS26080 and SEEN567_RS33035 and SEEN567_RS35470 and (WP_000846319.1 or SEEN567_RS35215) and SEEN567_RS26660)